Pathway: Nucleotide metabolism - Methanococcoides orientis
KEGG pathway melo01232
Organism: Methanococcoides orientis (Prokaryotes > Archaea > Methanobacteriota > Methanococcoides)
Projected from a reference pathway through KEGG orthologs, so not all of it need apply to this organism.
Class: Pathway map

[Pyrimidine ribonucleotide biosynthesis, UMP => UDP/UTP,CDP/CTP (module M00052, complete in this genome)]
(1) UMP <=> UDP. ATP + UMP <=> ADP + UDP (R00158, EC 2.7.4.22). Catalysed by uridylate kinase: J7W08_09365.
(2) UDP <=> UTP. ATP + UDP <=> ADP + UTP (R00156, EC 2.7.4.6). Catalysed by nucleoside-diphosphate kinase: ndk (J7W08_02120).
(3) UTP => CTP. ATP + UTP + Ammonia <=> ADP + Orthophosphate + CTP (R00571, EC 6.3.4.2). Catalysed by CTP synthase: pyrG (J7W08_07675). Alternatively: ATP + UTP + L-Glutamine + H2O <=> ADP + Orthophosphate + CTP + L-Glutamate (R00573, EC 6.3.4.2). Catalysed by CTP synthase: pyrG.
(4) CTP <=> CDP. ATP + CDP <=> ADP + CTP (R00570, EC 2.7.4.6). Catalysed by nucleoside-diphosphate kinase: ndk.

[Adenine ribonucleotide biosynthesis, IMP => ADP,ATP (module M00049, complete in this genome)]
(1) IMP => N6-(1,2-Dicarboxyethyl)-AMP. GTP + IMP + L-Aspartate <=> GDP + Orthophosphate + N6-(1,2-Dicarboxyethyl)-AMP (R01135, EC 6.3.4.4). Catalysed by adenylosuccinate synthase: J7W08_01570.
(2) N6-(1,2-Dicarboxyethyl)-AMP => AMP. N6-(1,2-Dicarboxyethyl)-AMP <=> Fumarate + AMP (R01083, EC 4.3.2.2). Catalysed by adenylosuccinate lyase: J7W08_07015.
(3) AMP <=> ADP. ATP + AMP <=> 2 ADP (R00127, EC 2.7.4.3). Catalysed by adenylate kinase: J7W08_01085; adenylate kinase: J7W08_00585.
(4) ADP <=> ATP. ATP + NDP <=> ADP + Nucleoside triphosphate (R00331, EC 2.7.4.6). Catalysed by nucleoside-diphosphate kinase: ndk.

[Pyrimidine deoxyribonucleotide biosynthesis, UDP => dTTP (module M00938, partly present)]
(1) UDP <=> dUDP. Reaction R02018. No gene is listed for this step.
(2) dUDP <=> dUTP. ATP + dUDP <=> ADP + dUTP (R02331, EC 2.7.4.6). Catalysed by nucleoside-diphosphate kinase: ndk.
(3) dUTP => dUMP. dUTP + H2O <=> dUMP + Diphosphate (R02100, EC 3.6.1.23). Catalysed by dUTP diphosphatase: J7W08_05820.
(4) dUMP => dTMP. dUMP + 5,10-Methylenetetrahydrofolate <=> Dihydrofolate + dTMP (R02101, EC 2.1.1.45). Catalysed by thymidylate synthase: J7W08_06935.
(5) dTMP => dTDP. ATP + dTMP <=> ADP + dTDP (R02094, EC 2.7.4.9). Catalysed by dTMP kinase: J7W08_09755.
(6) dTDP <=> dTTP. ATP + dTDP <=> ADP + dTTP (R02093, EC 2.7.4.6). Catalysed by nucleoside-diphosphate kinase: ndk.

[Deoxyribonucleotide biosynthesis, ADP/GDP/CDP/UDP => dATP/dGTP/dCTP/dUTP (module M00053, partly present)]
(1) ADP => dADP. Reaction R02017. No gene is listed for this step.
(2) dADP <=> dATP. ATP + dADP <=> ADP + dATP (R01137, EC 2.7.4.6). Catalysed by nucleoside-diphosphate kinase: ndk.
(3) New starting compound: GDP => dGDP. Reaction R02019. No gene is listed for this step.
(4) dGDP <=> dGTP. ATP + dGDP <=> ADP + dGTP (R01857, EC 2.7.4.6). Catalysed by nucleoside-diphosphate kinase: ndk.
(5) New starting compound: CDP => dCDP. Reaction R02024. No gene is listed for this step.
(6) dCDP <=> dCTP. ATP + dCDP <=> ADP + dCTP (R02326, EC 2.7.4.6). Catalysed by nucleoside-diphosphate kinase: ndk.
(7) New starting compound: UDP <=> dUDP. Reaction R02018. No gene is listed for this step.
(8) dUDP <=> dUTP. Reaction R02331 (ndk), as in step 2 of module M00938.

[Guanine ribonucleotide biosynthesis, IMP => GDP,GTP (module M00050, partly present)]
(1) IMP => Xanthosine 5'-phosphate. Reaction R01130. No gene is listed for this step.
(2) Xanthosine 5'-phosphate => GMP. ATP + Xanthosine 5'-phosphate + Ammonia <=> AMP + Diphosphate + GMP (R01230, EC 6.3.5.2). Catalysed by GMP synthase (glutamine-hydrolysing): guaA (J7W08_01275). Alternatively: ATP + Xanthosine 5'-phosphate + L-Glutamine + H2O <=> AMP + Diphosphate + GMP + L-Glutamate (R01231, EC 6.3.5.2). Catalysed by GMP synthase (glutamine-hydrolysing): guaA.
(3) GMP <=> GDP. Reaction R00332. No gene is listed for this step.
(4) GDP <=> GTP. ATP + GDP <=> ADP + GTP (R00330, EC 2.7.4.6). Catalysed by nucleoside-diphosphate kinase: ndk.

[Guanine ribonucleotide degradation, GMP => Urate (module M00959, partly present)]
(1) GMP => Guanosine. GMP + H2O <=> Guanosine + Orthophosphate (R01227, EC 3.1.3.5). Catalysed by 5'/3'-nucleotidase: surE (J7W08_11950).
(2) Guanosine <=> Guanine. Reaction R02147. No gene is listed for this step.
(3) Guanine => Xanthine. Guanine + H2O <=> Xanthine + Ammonia (R01676, EC 3.5.4.3). Catalysed by guanine deaminase: J7W08_02085.
(4) Xanthine => Urate. Reaction R02103 or R02107. No gene is listed for this step.

[Further reactions]
IMP => Inosine. IMP + H2O <=> Inosine + Orthophosphate (R01126, EC 3.1.3.5). Catalysed by 5'/3'-nucleotidase: surE.
AMP => Adenosine. AMP + H2O <=> Adenosine + Orthophosphate (R00183, EC 3.1.3.5). Catalysed by 5'/3'-nucleotidase: surE.
Adenine <=> AMP. AMP + Diphosphate <=> Adenine + 5-Phospho-alpha-D-ribose 1-diphosphate (R00190, EC 2.4.2.7). Catalysed by adenine phosphoribosyltransferase: J7W08_08565.
AMP => Adenine. AMP + Orthophosphate <=> Adenine + D-Ribose 1,5-bisphosphate (R10836, EC 2.4.2.57). Catalysed by AMP phosphorylase: J7W08_02610.
Adenine => Hypoxanthine. Adenine + H2O <=> Hypoxanthine + Ammonia (R01244, EC 3.5.4.2). Catalysed by adenine deaminase: ade (J7W08_05550).
dGMP => Deoxyguanosine. dGMP + H2O <=> Deoxyguanosine + Orthophosphate (R01968, EC 3.1.3.5). Catalysed by 5'/3'-nucleotidase: surE.
Cytosine => Uracil. Cytosine + H2O <=> Uracil + Ammonia (R00974, EC 3.5.4.1). Catalysed by cytosine/creatinine deaminase: J7W08_07205.
UMP => Uridine. UMP + H2O <=> Uridine + Orthophosphate (R00963, EC 3.1.3.5). Catalysed by 5'/3'-nucleotidase: surE.
UMP => Uracil. UMP + Orthophosphate <=> Uracil + D-Ribose 1,5-bisphosphate (R10838, EC 2.4.2.57). Catalysed by AMP phosphorylase: J7W08_02610.
CMP => Cytidine. CMP + H2O <=> Cytidine + Orthophosphate (R00511, EC 3.1.3.5). Catalysed by 5'/3'-nucleotidase: surE.
Cytidine => CMP. ATP + Cytidine <=> ADP + CMP (R00513, EC 2.7.1.213). Catalysed by nucleoside kinase: J7W08_06110.
CMP <=> CDP. ATP + CMP <=> ADP + CDP (R00512, EC 2.7.4.25). Catalysed by CMP/dCMP kinase: J7W08_01095.
CMP => Cytosine. CMP + Orthophosphate <=> Cytosine + D-Ribose 1,5-bisphosphate (R10837, EC 2.4.2.57). Catalysed by AMP phosphorylase: J7W08_02610.
dCMP => dUMP. dCMP + H2O <=> dUMP + Ammonia (R01663, EC 3.5.4.12). Catalysed by dCMP deaminase: J7W08_11140.
dUMP => dUDP. ATP + dUMP <=> ADP + dUDP (R02098, EC 2.7.4.9). Catalysed by dTMP kinase: J7W08_09755.
dUMP => Deoxyuridine. dUMP + H2O <=> Deoxyuridine + Orthophosphate (R02102, EC 3.1.3.5). Catalysed by 5'/3'-nucleotidase: surE.
dCMP => Deoxycytidine. dCMP + H2O <=> Deoxycytidine + Orthophosphate (R01664, EC 3.1.3.5). Catalysed by 5'/3'-nucleotidase: surE.
dCMP <=> dCDP. ATP + dCMP <=> ADP + dCDP (R01665, EC 2.7.4.25). Catalysed by CMP/dCMP kinase: J7W08_01095.
dTMP => Thymidine. dTMP + H2O <=> Thymidine + Orthophosphate (R01569, EC 3.1.3.5). Catalysed by 5'/3'-nucleotidase: surE.
dTTP => dTMP. dTTP + H2O <=> dTMP + Diphosphate (R11323, EC 3.6.1.-). Catalysed by nucleoside triphosphate pyrophosphatase: maf (J7W08_00120).
Inosine <=> IMP. ATP + Inosine <=> ADP + IMP (R01131, EC 2.7.1.73). Catalysed by nucleoside kinase: J7W08_06110.
Xanthosine 5'-phosphate => Xanthosine. Xanthosine 5'-phosphate + H2O <=> Xanthosine + Orthophosphate (R02719, EC 3.1.3.5). Catalysed by 5'/3'-nucleotidase: surE.
ATP => ADP. ATP + H2O <=> ADP + Orthophosphate (R00086, EC 3.6.1.15). Catalysed by nucleoside-triphosphatase: J7W08_04720.
ATP => dATP. ATP + Formate <=> dATP + CO2 + H2O (R11634, EC 1.1.98.6). Catalysed by ribonucleoside-triphosphate reductase (formate): nrdD (J7W08_11700), nrdD (J7W08_11755).
GTP => dGTP. GTP + Formate <=> dGTP + CO2 + H2O (R11633, EC 1.1.98.6). Catalysed by ribonucleoside-triphosphate reductase (formate): nrdD.
UTP => UMP. UTP + H2O <=> UMP + Diphosphate (R00662, EC 3.6.1.-). Catalysed by nucleoside triphosphate pyrophosphatase: maf.
UTP => dUTP. UTP + Formate <=> dUTP + CO2 + H2O (R11635, EC 1.1.98.6). Catalysed by ribonucleoside-triphosphate reductase (formate): nrdD.
CTP => CMP. CTP + H2O <=> CMP + Diphosphate (R00515, EC 3.6.1.-). Catalysed by nucleoside triphosphate pyrophosphatase: maf.
CTP => dCTP. CTP + Formate <=> dCTP + CO2 + H2O (R11636, EC 1.1.98.6). Catalysed by ribonucleoside-triphosphate reductase (formate): nrdD.
Guanosine <=> GMP. ATP + Guanosine <=> ADP + GMP (R01228, EC 2.7.1.73). Catalysed by nucleoside kinase: J7W08_06110.
XTP => Xanthosine 5'-phosphate. XTP + H2O <=> Xanthosine 5'-phosphate + Diphosphate (R02720, EC 3.6.1.66). Catalysed by XTP/dITP diphosphohydrolase: J7W08_07170.
dIDP <=> dITP. ATP + dIDP <=> ADP + dITP (R03530, EC 2.7.4.6). Catalysed by nucleoside-diphosphate kinase: ndk.
dITP => 2'-Deoxyinosine 5'-phosphate. dITP + H2O <=> 2'-Deoxyinosine 5'-phosphate + Diphosphate (R03531, EC 3.6.1.66). Catalysed by XTP/dITP diphosphohydrolase: J7W08_07170.
2'-Deoxyinosine 5'-phosphate => Deoxyinosine. 2'-Deoxyinosine 5'-phosphate + H2O <=> Deoxyinosine + Orthophosphate (R12958, EC 3.1.3.5). Catalysed by 5'/3'-nucleotidase: surE.
IDP <=> ITP. ATP + IDP <=> ADP + ITP (R00722, EC 2.7.4.6). Catalysed by nucleoside-diphosphate kinase: ndk.
dAMP <=> dADP. ATP + dAMP <=> ADP + dADP (R01547, EC 2.7.4.3). Catalysed by adenylate kinase: J7W08_01085; adenylate kinase: J7W08_00585.
dAMP => Deoxyadenosine. dAMP + H2O <=> Deoxyadenosine + Orthophosphate (R02088, EC 3.1.3.5). Catalysed by 5'/3'-nucleotidase: surE.

[Modules complete in this genome]
Adenine ribonucleotide biosynthesis, IMP => ADP,ATP (M00049)
Pyrimidine ribonucleotide biosynthesis, UMP => UDP/UTP,CDP/CTP (M00052)
